Purine and Pyrimidine Biosynthesis in an organism or community that the file does not name
Subsystem of ModelinRefCondition_cmp (SystemsBioinformatics/cbmpy), a genome-scale metabolic model of an organism or community that the file does not name. It holds 17 reactions.
The model file names no subsystems; reactions are grouped by the subsystem or pathway that their identifiers have in BiGG, VMH, KEGG or MetaCyc, so a group may be only a fragment of its pathway.

- ATP + H2O + L-Glutamine + UTP -> ADP + 2 H+ + Phosphate + L-Glutamate + CTP in the cytosol. CTP synthase (glutamine) (EC 6.3.4.2), no gene assigned.
- L-Aspartate + Carbamoyl phosphate -> H+ + Phosphate + N-Carbamoyl-L-aspartate in the cytosol. aspartate carbamoyltransferase (EC 2.1.3.2), no gene assigned.
- H2O + (S)-Dihydroorotate <-> H+ + N-Carbamoyl-L-aspartate in the cytosol. dihydroorotase (EC 3.5.2.3), no gene assigned.
- (S)-2-[5-Amino-1-(5-phospho-D-ribosyl)imidazole-4-carboxamido]succinate <-> 5-Amino-1-(5-Phospho-D-ribosyl)imidazole-4-carboxamide + Fumarate in the cytosol. adenylosuccinate lyase (EC 4.3.2.2), no gene assigned.
- 5-Amino-1-(5-Phospho-D-ribosyl)imidazole-4-carboxamide + 10-Formyltetrahydrofolate <-> 5-Formamido-1-(5-phospho-D-ribosyl)imidazole-4-carboxamide + 5,6,7,8-Tetrahydrofolate in the cytosol. phosphoribosylaminoimidazolecarboxamide formyltransferase (EC 2.1.2.3), no gene assigned.
- H2O + IMP <-> 5-Formamido-1-(5-phospho-D-ribosyl)imidazole-4-carboxamide in the cytosol. IMP cyclohydrolase (EC 2.1.2.3, 3.5.4.10), no gene assigned.
- 10-Formyltetrahydrofolate + N1-(5-Phospho-D-ribosyl)glycinamide <-> H+ + 5,6,7,8-Tetrahydrofolate + N2-Formyl-N1-(5-phospho-D-ribosyl)glycinamide in the cytosol. phosphoribosylglycinamide formyltransferase (EC 2.1.2.2), no gene assigned.
- ATP + H2O + L-Glutamine + N2-Formyl-N1-(5-phospho-D-ribosyl)glycinamide -> ADP + H+ + Phosphate + L-Glutamate + 2-(Formamido)-N1-(5-phospho-D-ribosyl)acetamidine in the cytosol. phosphoribosylformylglycinamidine synthase (EC 6.3.5.3), no gene assigned.
- ATP + 2-(Formamido)-N1-(5-phospho-D-ribosyl)acetamidine -> ADP + 2 H+ + Phosphate + 5-amino-1-(5-phospho-D-ribosyl)imidazole in the cytosol. phosphoribosylaminoimidazole synthase (EC 6.3.3.1), no gene assigned.
- N6-(1,2-Dicarboxyethyl)-AMP <-> AMP + Fumarate in the cytosol. adenylsuccinate lyase (EC 4.3.2.2), no gene assigned.
- Nicotinamide adenine dinucleotide + H2O + IMP -> H+ + Nicotinamide adenine dinucleotide - reduced + Xanthosine 5'-phosphate in the cytosol. IMP dehydrogenase (EC 1.1.1.205), no gene assigned.
- ATP + Ammonium + Xanthosine 5'-phosphate -> 2 H+ + Diphosphate + AMP + GMP in the cytosol. GMP synthase (EC 6.3.5.2), no gene assigned.
- ATP + H2O + L-Glutamine + Xanthosine 5'-phosphate -> 2 H+ + Diphosphate + L-Glutamate + AMP + GMP in the cytosol. GMP synthase (EC 6.3.5.2), no gene assigned.
- GTP + L-Aspartate + IMP -> 2 H+ + Phosphate + N6-(1,2-Dicarboxyethyl)-AMP + GDP in the cytosol. adenylosuccinate synthase (EC 6.3.4.4), no gene assigned.
- H+ + Orotidine 5'-phosphate -> CO2 + UMP in the cytosol. orotidine-5'-phosphate decarboxylase (EC 4.1.1.23), no gene assigned.
- Diphosphate + Orotidine 5'-phosphate <-> 5-Phospho-alpha-D-ribose 1-diphosphate + Orotate in the cytosol. orotate phosphoribosyltransferase (EC 2.4.2.10), no gene assigned.
- H2O + L-Glutamine + 5-Phospho-alpha-D-ribose 1-diphosphate -> Diphosphate + L-Glutamate + 5-Phospho-beta-D-ribosylamine in the cytosol. glutamine phosphoribosyldiphosphate amidotransferase (EC 2.4.2.14), no gene assigned.